Biosynthesis of amino acids - Polynucleobacter sp. TUM22923
KEGG pathway polt01230
Organism: Polynucleobacter sp. TUM22923 (Prokaryotes > Bacteria > Betaproteobacteria > Polynucleobacter)
Derived from the reference map by orthology, which does not show that the pathway is active here.
Only part of this genome's gene assignments is listed here.
Class: Pathway map

This map presents a modular architecture of the biosynthesis pathways of twenty amino acids, which may be viewed as consisting of the core part and its extensions. The core part is the KEGG module for conversion of three-carbon compounds from glyceraldehyde-3P to pyruvate, together with the pathways around serine and glycine. This KEGG module is the most conserved one in the KEGG MODULE database and is found in almost all the completely sequenced genomes. The extensions are the pathways containing the reaction modules RM001, RM033, RM032, and RM002 for biosynthesis of branched-chain amino acids (left) and basic amino acids (bottom), and the pathways for biosynthesis of histidine and aromatic amino acids (top right). It is interesting to note that the so-called essential amino acids that cannot be synthesized in human and other organisms generally appear in these extensions. Furthermore, the bottom extension of basic amino acids appears to be most divergent containing multiple pathways for lysine biosynthesis and multiple gene sets for arginine biosynthesis.

## Valine/isoleucine biosynthesis, pyruvate => valine / 2-oxobutanoate => isoleucine (module M00019, complete in this genome)
1) Pyruvate => (S)-2-Acetolactate. (S)-2-Acetolactate + CO2 <=> 2 Pyruvate (R00226, EC 2.2.1.6). Catalysed by acetolactate synthase I/II/III large subunit: ilvB (TUM22923_06190); acetolactate synthase I/III small subunit: ilvH (TUM22923_06200).
2) (S)-2-Acetolactate <=> 3-Hydroxy-3-methyl-2-oxobutanoic acid (R05071, EC 1.1.1.86). Catalysed by ketol-acid reductoisomerase: ilvC (TUM22923_06210).
3) 3-Hydroxy-3-methyl-2-oxobutanoic acid => (R)-2,3-Dihydroxy-3-methylbutanoate. (R)-2,3-Dihydroxy-3-methylbutanoate + NADP+ <=> 3-Hydroxy-3-methyl-2-oxobutanoic acid + NADPH + H+ (R04440, EC 1.1.1.86). Catalysed by ketol-acid reductoisomerase: ilvC.
  Alternative to steps 2-3: (S)-2-Acetolactate => (R)-2,3-Dihydroxy-3-methylbutanoate. (R)-2,3-Dihydroxy-3-methylbutanoate + NADP+ <=> (S)-2-Acetolactate + NADPH + H+ (R04439, EC 1.1.1.86). Catalysed by ketol-acid reductoisomerase: ilvC.
4) (R)-2,3-Dihydroxy-3-methylbutanoate => 3-Methyl-2-oxobutanoic acid. (R)-2,3-Dihydroxy-3-methylbutanoate <=> 3-Methyl-2-oxobutanoic acid + H2O (R04441, EC 4.2.1.9). Catalysed by dihydroxy-acid dehydratase: ilvD_1 (TUM22923_04600).
5) 3-Methyl-2-oxobutanoic acid <=> L-Valine. L-Valine + 2-Oxoglutarate <=> 3-Methyl-2-oxobutanoic acid + L-Glutamate (R01214, EC 2.6.1.42). Catalysed by branched-chain amino acid aminotransferase: ilvE (TUM22923_15480).
6) New starting compound: 2-Oxobutanoate => (S)-2-Aceto-2-hydroxybutanoate. Pyruvate + 2-Oxobutanoate <=> (S)-2-Aceto-2-hydroxybutanoate + CO2 (R08648, EC 2.2.1.6). Catalysed by acetolactate synthase I/II/III large subunit: ilvB; acetolactate synthase I/III small subunit: ilvH.
7) (S)-2-Aceto-2-hydroxybutanoate <=> (R)-3-Hydroxy-3-methyl-2-oxopentanoate (R05069, EC 1.1.1.86). Catalysed by ketol-acid reductoisomerase: ilvC.
8) (R)-3-Hydroxy-3-methyl-2-oxopentanoate => (R)-2,3-Dihydroxy-3-methylpentanoate. (R)-2,3-Dihydroxy-3-methylpentanoate + NADP+ <=> (R)-3-Hydroxy-3-methyl-2-oxopentanoate + NADPH + H+ (R05068, EC 1.1.1.86). Catalysed by ketol-acid reductoisomerase: ilvC.
9) (R)-2,3-Dihydroxy-3-methylpentanoate => (S)-3-Methyl-2-oxopentanoic acid. (R)-2,3-Dihydroxy-3-methylpentanoate <=> (S)-3-Methyl-2-oxopentanoic acid + H2O (R05070, EC 4.2.1.9). Catalysed by dihydroxy-acid dehydratase: ilvD_1.
10) (S)-3-Methyl-2-oxopentanoic acid <=> L-Isoleucine. L-Isoleucine + 2-Oxoglutarate <=> (S)-3-Methyl-2-oxopentanoic acid + L-Glutamate (R02199, EC 2.6.1.42). Catalysed by branched-chain amino acid aminotransferase: ilvE.

## Lysine biosynthesis, succinyl-DAP pathway, aspartate => lysine (module M00016, complete in this genome)
1) L-Aspartate => 4-Phospho-L-aspartate. ATP + L-Aspartate <=> ADP + 4-Phospho-L-aspartate (R00480, EC 2.7.2.4). Catalysed by aspartate kinase: ask (TUM22923_07610).
2) 4-Phospho-L-aspartate => L-Aspartate 4-semialdehyde. L-Aspartate 4-semialdehyde + Orthophosphate + NADP+ <=> 4-Phospho-L-aspartate + NADPH + H+ (R02291, EC 1.2.1.11). Catalysed by aspartate-semialdehyde dehydrogenase: asd (TUM22923_08890).
3) L-Aspartate 4-semialdehyde => (2S,4S)-4-Hydroxy-2,3,4,5-tetrahydrodipicolinate. Reaction R10147.
4) (2S,4S)-4-Hydroxy-2,3,4,5-tetrahydrodipicolinate => 2,3,4,5-Tetrahydrodipicolinate. 2,3,4,5-Tetrahydrodipicolinate + NAD+ + H2O <=> (2S,4S)-4-Hydroxy-2,3,4,5-tetrahydrodipicolinate + NADH + H+ (R04198, EC 1.17.1.8). Catalysed by 4-hydroxy-tetrahydrodipicolinate reductase: dapB (TUM22923_02270). Alternatively: 2,3,4,5-Tetrahydrodipicolinate + NADP+ + H2O <=> (2S,4S)-4-Hydroxy-2,3,4,5-tetrahydrodipicolinate + NADPH + H+ (R04199, EC 1.17.1.8). Catalysed by 4-hydroxy-tetrahydrodipicolinate reductase: dapB.
5) 2,3,4,5-Tetrahydrodipicolinate => N-Succinyl-2-L-amino-6-oxoheptanedioate. Succinyl-CoA + 2,3,4,5-Tetrahydrodipicolinate + H2O <=> CoA + N-Succinyl-2-L-amino-6-oxoheptanedioate (R04365, EC 2.3.1.117). Catalysed by 2,3,4,5-tetrahydropyridine-2,6-dicarboxylate N-succinyltransferase: dapD (TUM22923_11290).
6) N-Succinyl-2-L-amino-6-oxoheptanedioate => N-Succinyl-LL-2,6-diaminoheptanedioate. N-Succinyl-LL-2,6-diaminoheptanedioate + 2-Oxoglutarate <=> N-Succinyl-2-L-amino-6-oxoheptanedioate + L-Glutamate (R04475, EC 2.6.1.17). Catalysed by acetylornithine/N-succinyldiaminopimelate aminotransferase: argD (TUM22923_14680).
7) N-Succinyl-LL-2,6-diaminoheptanedioate => LL-2,6-Diaminoheptanedioate. N-Succinyl-LL-2,6-diaminoheptanedioate + H2O <=> Succinate + LL-2,6-Diaminoheptanedioate (R02734, EC 3.5.1.18). Catalysed by succinyl-diaminopimelate desuccinylase: dapE (TUM22923_11300).
8) LL-2,6-Diaminoheptanedioate <=> meso-2,6-Diaminoheptanedioate (R02735, EC 5.1.1.7). Catalysed by diaminopimelate epimerase: dapF (TUM22923_17460).
9) meso-2,6-Diaminoheptanedioate => L-Lysine. meso-2,6-Diaminoheptanedioate <=> L-Lysine + CO2 (R00451, EC 4.1.1.20). Catalysed by diaminopimelate decarboxylase: lysA (TUM22923_00810).

## Histidine biosynthesis, PRPP => histidine (module M00026, complete in this genome)
1) 5-Phospho-alpha-D-ribose 1-diphosphate => 1-(5-Phospho-D-ribosyl)-ATP. 1-(5-Phospho-D-ribosyl)-ATP + Diphosphate <=> ATP + 5-Phospho-alpha-D-ribose 1-diphosphate (R01071, EC 2.4.2.17). Catalysed by ATP phosphoribosyltransferase: hisG (TUM22923_01010); ATP phosphoribosyltransferase regulatory subunit: hisZ (TUM22923_09640).
2) 1-(5-Phospho-D-ribosyl)-ATP => Phosphoribosyl-AMP. 1-(5-Phospho-D-ribosyl)-ATP + H2O <=> Phosphoribosyl-AMP + Diphosphate (R04035, EC 3.6.1.31). Catalysed by phosphoribosyl-ATP pyrophosphohydrolase: hisE (TUM22923_01090).
3) Phosphoribosyl-AMP => 5-(5-Phospho-D-ribosylaminoformimino)-1-(5-phosphoribosyl)-imidazole-4-carboxamide. Phosphoribosyl-AMP + H2O <=> 5-(5-Phospho-D-ribosylaminoformimino)-1-(5-phosphoribosyl)-imidazole-4-carboxamide (R04037, EC 3.5.4.19). Catalysed by phosphoribosyl-AMP cyclohydrolase: hisI (TUM22923_01080).
4) 5-(5-Phospho-D-ribosylaminoformimino)-1-(5-phosphoribosyl)-imidazole-4-carboxamide <=> N-(5'-Phospho-D-1'-ribulosylformimino)-5-amino-1-(5''-phospho-D-ribosyl)-4-imidazolecarboxamide (R04640, EC 5.3.1.16). Catalysed by phosphoribosylformimino-5-aminoimidazole carboxamide ribotide isomerase: hisA (TUM22923_01060).
5) N-(5'-Phospho-D-1'-ribulosylformimino)-5-amino-1-(5''-phospho-D-ribosyl)-4-imidazolecarboxamide => D-erythro-1-(Imidazol-4-yl)glycerol 3-phosphate. N-(5'-Phospho-D-1'-ribulosylformimino)-5-amino-1-(5''-phospho-D-ribosyl)-4-imidazolecarboxamide + L-Glutamine <=> D-erythro-1-(Imidazol-4-yl)glycerol 3-phosphate + 1-(5'-Phosphoribosyl)-5-amino-4-imidazolecarboxamide + L-Glutamate (R04558, EC 4.3.2.10). Catalysed by imidazole glycerol-phosphate synthase subunit HisF: hisF (TUM22923_01070); imidazole glycerol-phosphate synthase subunit HisH: hisH (TUM22923_01050).
6) D-erythro-1-(Imidazol-4-yl)glycerol 3-phosphate => 3-(Imidazol-4-yl)-2-oxopropyl phosphate. D-erythro-1-(Imidazol-4-yl)glycerol 3-phosphate <=> 3-(Imidazol-4-yl)-2-oxopropyl phosphate + H2O (R03457, EC 4.2.1.19). Catalysed by imidazoleglycerol-phosphate dehydratase: hisB (TUM22923_01040).
7) 3-(Imidazol-4-yl)-2-oxopropyl phosphate => L-Histidinol phosphate. L-Histidinol phosphate + 2-Oxoglutarate <=> 3-(Imidazol-4-yl)-2-oxopropyl phosphate + L-Glutamate (R03243, EC 2.6.1.9). Catalysed by histidinol-phosphate aminotransferase: hisC (TUM22923_01030), hisC2 (TUM22923_12860).
8) L-Histidinol phosphate => L-Histidinol. Reaction R03013.
9) L-Histidinol => L-Histidinal. L-Histidinol + NAD+ <=> L-Histidinal + NADH + H+ (R03012, EC 1.1.1.23). Catalysed by histidinol dehydrogenase: hisD (TUM22923_01020).
10) L-Histidinal => L-Histidine. L-Histidinal + H2O + NAD+ <=> L-Histidine + NADH + H+ (R01163, EC 1.1.1.23). Catalysed by histidinol dehydrogenase: hisD.

## Shikimate pathway, phosphoenolpyruvate + erythrose-4P => chorismate (module M00022, complete in this genome)
1) Phosphoenolpyruvate + D-Erythrose 4-phosphate => 2-Dehydro-3-deoxy-D-arabino-heptonate 7-phosphate. Phosphoenolpyruvate + D-Erythrose 4-phosphate + H2O <=> 2-Dehydro-3-deoxy-D-arabino-heptonate 7-phosphate + Orthophosphate (R01826, EC 2.5.1.54). Catalysed by 3-deoxy-7-phosphoheptulonate synthase: aroG (TUM22923_15130).
2) 2-Dehydro-3-deoxy-D-arabino-heptonate 7-phosphate => 3-Dehydroquinate. 2-Dehydro-3-deoxy-D-arabino-heptonate 7-phosphate <=> 3-Dehydroquinate + Orthophosphate (R03083, EC 4.2.3.4). Catalysed by 3-dehydroquinate synthase: aroB (TUM22923_00830).
3) 3-Dehydroquinate => 3-Dehydroshikimate. 3-Dehydroquinate <=> 3-Dehydroshikimate + H2O (R03084, EC 4.2.1.10). Catalysed by 3-dehydroquinate dehydratase II: aroQ (TUM22923_02070).
4) 3-Dehydroshikimate => Shikimate. Shikimate + NADP+ <=> 3-Dehydroshikimate + NADPH + H+ (R02413, EC 1.1.1.25). Catalysed by shikimate dehydrogenase: aroE (TUM22923_02130).
5) Shikimate => Shikimate 3-phosphate. ATP + Shikimate <=> ADP + Shikimate 3-phosphate (R02412, EC 2.7.1.71). Catalysed by shikimate kinase: aroK (TUM22923_00840).
6) Shikimate 3-phosphate => 5-O-(1-Carboxyvinyl)-3-phosphoshikimate. Reaction R03460.
7) 5-O-(1-Carboxyvinyl)-3-phosphoshikimate => Chorismate. 5-O-(1-Carboxyvinyl)-3-phosphoshikimate <=> Chorismate + Orthophosphate (R01714, EC 4.2.3.5). Catalysed by chorismate synthase: aroC (TUM22923_07210).

## Glycolysis, core module involving three-carbon compounds (module M00002, complete in this genome)
1) Glycerone phosphate <=> D-Glyceraldehyde 3-phosphate. D-Glyceraldehyde 3-phosphate <=> Glycerone phosphate (R01015, EC 5.3.1.1). Catalysed by triosephosphate isomerase (TIM): tpiA (TUM22923_06330).
2) D-Glyceraldehyde 3-phosphate <=> 3-Phospho-D-glyceroyl phosphate. D-Glyceraldehyde 3-phosphate + Orthophosphate + NAD+ <=> 3-Phospho-D-glyceroyl phosphate + NADH + H+ (R01061, EC 1.2.1.12). Catalysed by glyceraldehyde 3-phosphate dehydrogenase (phosphorylating): gap (TUM22923_02240).
3) 3-Phospho-D-glyceroyl phosphate <=> 3-Phospho-D-glycerate. ATP + 3-Phospho-D-glycerate <=> ADP + 3-Phospho-D-glyceroyl phosphate (R01512, EC 2.7.2.3). Catalysed by phosphoglycerate kinase: pgk (TUM22923_15470).
4) 3-Phospho-D-glycerate <=> 2-Phospho-D-glycerate. 2-Phospho-D-glycerate <=> 3-Phospho-D-glycerate (R01518, EC 5.4.2.11). Catalysed by 2,3-bisphosphoglycerate-dependent phosphoglycerate mutase: gpmA (TUM22923_16890); 2,3-bisphosphoglycerate-dependent phosphoglycerate mutase: gpmB (TUM22923_17790).
5) 2-Phospho-D-glycerate <=> Phosphoenolpyruvate. 2-Phospho-D-glycerate <=> Phosphoenolpyruvate + H2O (R00658, EC 4.2.1.11). Catalysed by enolase 1/2/3: eno (TUM22923_08280).
6) Phosphoenolpyruvate => Pyruvate. ATP + Pyruvate <=> ADP + Phosphoenolpyruvate (R00200, EC 2.7.1.40). Catalysed by pyruvate kinase: TUM22923_09550.

## Threonine biosynthesis, aspartate => homoserine => threonine (module M00018, complete in this genome)
1) L-Aspartate => 4-Phospho-L-aspartate. Reaction R00480 (ask), as in step 1 of module M00016.
2) 4-Phospho-L-aspartate => L-Aspartate 4-semialdehyde. Reaction R02291 (asd), as in step 2 of module M00016.
3) L-Aspartate 4-semialdehyde => L-Homoserine. L-Homoserine + NAD+ <=> L-Aspartate 4-semialdehyde + NADH + H+ (R01773, EC 1.1.1.3). Catalysed by homoserine dehydrogenase: hom (TUM22923_11970). Alternatively: L-Homoserine + NADP+ <=> L-Aspartate 4-semialdehyde + NADPH + H+ (R01775, EC 1.1.1.3). Catalysed by homoserine dehydrogenase: hom.
4) L-Homoserine => O-Phospho-L-homoserine. ATP + L-Homoserine <=> ADP + O-Phospho-L-homoserine (R01771, EC 2.7.1.39). Catalysed by homoserine kinase type II: thrB (TUM22923_14560).
5) O-Phospho-L-homoserine => L-Threonine. O-Phospho-L-homoserine + H2O <=> L-Threonine + Orthophosphate (R01466, EC 4.2.3.1). Catalysed by threonine synthase: thrC (TUM22923_11960).

## Tryptophan biosynthesis, chorismate => tryptophan (module M00023, complete in this genome)
1) Chorismate => Anthranilate. Chorismate + Ammonia <=> Anthranilate + Pyruvate + H2O (R00985, EC 4.1.3.27). Catalysed by anthranilate synthase component I: trpE (TUM22923_01430); anthranilate synthase component II: trpG (TUM22923_01420). Alternatively: Chorismate + L-Glutamine <=> Anthranilate + Pyruvate + L-Glutamate (R00986, EC 4.1.3.27). Catalysed by anthranilate synthase component I: trpE; anthranilate synthase component II: trpG.
2) Anthranilate => N-(5-Phospho-D-ribosyl)anthranilate. Reaction R01073.
3) N-(5-Phospho-D-ribosyl)anthranilate <=> 1-(2-Carboxyphenylamino)-1-deoxy-D-ribulose 5-phosphate (R03509, EC 5.3.1.24). Catalysed by phosphoribosylanthranilate isomerase: trpF (TUM22923_08860).
4) 1-(2-Carboxyphenylamino)-1-deoxy-D-ribulose 5-phosphate => Indoleglycerol phosphate. 1-(2-Carboxyphenylamino)-1-deoxy-D-ribulose 5-phosphate <=> Indoleglycerol phosphate + CO2 + H2O (R03508, EC 4.1.1.48). Catalysed by indole-3-glycerol phosphate synthase: trpC (TUM22923_01400).
5) Indoleglycerol phosphate => L-Tryptophan. L-Serine + Indoleglycerol phosphate <=> L-Tryptophan + D-Glyceraldehyde 3-phosphate + H2O (R02722, EC 4.2.1.20). Catalysed by tryptophan synthase alpha chain: trpA (TUM22923_08840).

## Pentose phosphate pathway, non-oxidative phase, fructose-6P => ribose-5P (module M00007, complete in this genome)
1) D-Fructose 6-phosphate + D-Glyceraldehyde 3-phosphate <=> D-Erythrose 4-phosphate + D-Xylulose 5-phosphate (R01067, EC 2.2.1.1). Catalysed by transketolase: TUM22923_18120.
2) D-Erythrose 4-phosphate + D-Fructose 6-phosphate <=> Sedoheptulose 7-phosphate + D-Glyceraldehyde 3-phosphate. Sedoheptulose 7-phosphate + D-Glyceraldehyde 3-phosphate <=> D-Erythrose 4-phosphate + D-Fructose 6-phosphate (R08575, EC 2.2.1.2). Catalysed by transaldolase: tal (TUM22923_09420).
3) Sedoheptulose 7-phosphate + D-Glyceraldehyde 3-phosphate <=> D-Ribose 5-phosphate + D-Xylulose 5-phosphate (R01641, EC 2.2.1.1). Catalysed by transketolase: TUM22923_18120.
4) D-Xylulose 5-phosphate <=> D-Ribulose 5-phosphate. D-Ribulose 5-phosphate <=> D-Xylulose 5-phosphate (R01529, EC 5.1.3.1). Catalysed by ribulose-phosphate 3-epimerase: rpe (TUM22923_01440).
5) D-Ribulose 5-phosphate <=> D-Ribose 5-phosphate. D-Ribose 5-phosphate <=> D-Ribulose 5-phosphate (R01056, EC 5.3.1.6). Catalysed by ribose 5-phosphate isomerase A: rpiA (TUM22923_09410).

## Ornithine biosynthesis, glutamate => ornithine (module M00028, complete in this genome)
1) L-Glutamate => N-Acetyl-L-glutamate. Acetyl-CoA + L-Glutamate <=> CoA + N-Acetyl-L-glutamate (R00259, EC 2.3.1.1). Catalysed by amino-acid N-acetyltransferase: argA (TUM22923_09390).
2) N-Acetyl-L-glutamate => N-Acetyl-L-glutamate 5-phosphate. ATP + N-Acetyl-L-glutamate <=> ADP + N-Acetyl-L-glutamate 5-phosphate (R02649, EC 2.7.2.8). Catalysed by acetylglutamate kinase: argB (TUM22923_17530).
3) N-Acetyl-L-glutamate 5-phosphate => N-Acetyl-L-glutamate 5-semialdehyde. N-Acetyl-L-glutamate 5-semialdehyde + Orthophosphate + NADP+ <=> N-Acetyl-L-glutamate 5-phosphate + NADPH + H+ (R03443, EC 1.2.1.38). Catalysed by N-acetyl-gamma-glutamyl-phosphate reductase: argC (TUM22923_16240).
4) N-Acetyl-L-glutamate 5-semialdehyde => N-Acetylornithine. N-Acetylornithine + 2-Oxoglutarate <=> N-Acetyl-L-glutamate 5-semialdehyde + L-Glutamate (R02283, EC 2.6.1.11). Catalysed by acetylornithine/N-succinyldiaminopimelate aminotransferase: argD.
5) N-Acetylornithine => L-Ornithine. Reaction R00669 or R02282.

## Citrate cycle, first carbon oxidation, oxaloacetate => 2-oxoglutarate (module M00010, complete in this genome)
1) Oxaloacetate + Acetyl-CoA => Citrate. Citrate + CoA <=> Acetyl-CoA + H2O + Oxaloacetate (R00351, EC 2.3.3.1). Catalysed by citrate synthase: gltA (TUM22923_08940).
2) Citrate => Isocitrate. Citrate <=> cis-Aconitate + H2O (R01325, EC 4.2.1.3). Catalysed by aconitate hydratase 2 / 2-methylisocitrate dehydratase: acnB (TUM22923_08250). Then: Isocitrate <=> cis-Aconitate + H2O (R01900, EC 4.2.1.3). Catalysed by aconitate hydratase 2 / 2-methylisocitrate dehydratase: acnB. Alternatively: Citrate <=> Isocitrate (R01324, EC 4.2.1.3). Catalysed by aconitate hydratase 2 / 2-methylisocitrate dehydratase: acnB.
3) Isocitrate => 2-Oxoglutarate. Isocitrate + NADP+ <=> Oxalosuccinate + NADPH + H+ (R01899, EC 1.1.1.42). Catalysed by isocitrate dehydrogenase: icd2 (TUM22923_03310). Then: Oxalosuccinate <=> 2-Oxoglutarate + CO2 (R00268, EC 1.1.1.42). Catalysed by isocitrate dehydrogenase: icd2. Alternatively: Isocitrate + NADP+ <=> 2-Oxoglutarate + CO2 + NADPH + H+ (R00267, EC 1.1.1.42). Catalysed by isocitrate dehydrogenase: icd2.

## Proline biosynthesis, glutamate => proline (module M00015, complete in this genome)
1) L-Glutamate => L-Glutamyl 5-phosphate. ATP + L-Glutamate <=> ADP + L-Glutamyl 5-phosphate (R00239, EC 2.7.2.11). Catalysed by glutamate 5-kinase: TUM22923_01930.
2) L-Glutamyl 5-phosphate => L-Glutamate 5-semialdehyde. L-Glutamate 5-semialdehyde + Orthophosphate + NADP+ <=> L-Glutamyl 5-phosphate + NADPH + H+ (R03313, EC 1.2.1.41). Catalysed by glutamate-5-semialdehyde dehydrogenase: proA (TUM22923_02310).
3) L-Glutamate 5-semialdehyde => (S)-1-Pyrroline-5-carboxylate. L-Glutamate 5-semialdehyde <=> (S)-1-Pyrroline-5-carboxylate + H2O (R03314). Non-enzymatic.
4) (S)-1-Pyrroline-5-carboxylate => L-Proline. L-Proline + NADP+ <=> (S)-1-Pyrroline-5-carboxylate + NADPH + H+ (R01251, EC 1.5.1.2). Catalysed by pyrroline-5-carboxylate reductase: proC (TUM22923_15190).

## Arginine biosynthesis, ornithine => arginine (module M00844, complete in this genome)
1) Carbamoyl phosphate + L-Ornithine => L-Citrulline. Carbamoyl phosphate + L-Ornithine <=> Orthophosphate + L-Citrulline (R01398, EC 2.1.3.3). Catalysed by ornithine carbamoyltransferase: argF (TUM22923_14880).
2) L-Citrulline + L-Aspartate => N-(L-Arginino)succinate. ATP + L-Citrulline + L-Aspartate <=> AMP + Diphosphate + N-(L-Arginino)succinate (R01954, EC 6.3.4.5). Catalysed by argininosuccinate synthase: argG (TUM22923_14870).
3) N-(L-Arginino)succinate => L-Arginine + Fumarate. N-(L-Arginino)succinate <=> Fumarate + L-Arginine (R01086, EC 4.3.2.1). Catalysed by argininosuccinate lyase: argH (TUM22923_04360).

## Methionine biosynthesis, aspartate => homoserine => methionine (module M00017, partly present)
1) L-Aspartate => 4-Phospho-L-aspartate. Reaction R00480 (ask), as in step 1 of module M00016.
2) 4-Phospho-L-aspartate => L-Aspartate 4-semialdehyde. Reaction R02291 (asd), as in step 2 of module M00016.
3) L-Aspartate 4-semialdehyde => L-Homoserine. Reaction R01773 (hom), as in step 3 of module M00018. Alternatively: Reaction R01775 (hom), as in step 3 of module M00018.
4) L-Homoserine => O-Succinyl-L-homoserine. Succinyl-CoA + L-Homoserine <=> CoA + O-Succinyl-L-homoserine (R01777, EC 2.3.1.46). Catalysed by homoserine O-acetyltransferase/O-succinyltransferase: metX (TUM22923_17510).
5) O-Succinyl-L-homoserine => L-Cystathionine. Reaction R03260.
6) From the product of step 3: L-Homoserine => O-Phospho-L-homoserine. Reaction R01771 (thrB), as in step 4 of module M00018.
7) O-Phospho-L-homoserine => L-Cystathionine. Reaction R13363.
8) L-Cystathionine => L-Homocysteine. Reaction R01286.
9) L-Homocysteine => L-Methionine. 5-Methyltetrahydrofolate + L-Homocysteine <=> Tetrahydrofolate + L-Methionine (R00946, EC 2.1.1.13). Catalysed by 5-methyltetrahydrofolate--homocysteine methyltransferase: metH1 (TUM22923_17200), metH2 (TUM22923_17210).

## Isoleucine biosynthesis, pyruvate => 2-oxobutanoate (module M00535, partly present)
1) Pyruvate => (R)-2-Methylmalate. Reaction R07399.
2) (R)-2-Methylmalate => 2-Methylmaleate. (R)-2-Methylmalate <=> 2-Methylmaleate + H2O (R03896, EC 4.2.1.35). Catalysed by 3-isopropylmalate/(R)-2-methylmalate dehydratase large subunit: leuC (TUM22923_08930); 3-isopropylmalate/(R)-2-methylmalate dehydratase small subunit: leuD (TUM22923_08910).
3) 2-Methylmaleate => D-erythro-3-Methylmalate. 2-Methylmaleate + H2O <=> D-erythro-3-Methylmalate (R03898, EC 4.2.1.35). Catalysed by 3-isopropylmalate/(R)-2-methylmalate dehydratase large subunit: leuC; 3-isopropylmalate/(R)-2-methylmalate dehydratase small subunit: leuD.
4) D-erythro-3-Methylmalate => 2-Oxobutanoate. 2-Oxobutanoate + CO2 + NADH + H+ <=> D-erythro-3-Methylmalate + NAD+ (R00994, EC 1.1.1.85). Catalysed by 3-isopropylmalate dehydrogenase: leuB (TUM22923_08900).

## Further reactions
  L-Threonine => 2-Oxobutanoate. L-Threonine <=> 2-Oxobutanoate + Ammonia (R00996, EC 4.3.1.19). Catalysed by threonine dehydratase: ilvA (TUM22923_16400).
  L-Methionine => S-Adenosyl-L-methionine. Orthophosphate + Diphosphate + S-Adenosyl-L-methionine <=> ATP + L-Methionine + H2O (R00177, EC 2.5.1.6). Catalysed by S-adenosylmethionine synthetase: metK (TUM22923_17440).
  S-Adenosyl-L-homocysteine => S-Ribosyl-L-homocysteine. S-Adenosyl-L-homocysteine + H2O <=> S-Ribosyl-L-homocysteine + Adenine (R00194, EC 3.2.2.9). Catalysed by adenosylhomocysteine nucleosidase: mtnN (TUM22923_07700).
  D-Fructose 1,6-bisphosphate <=> D-Glyceraldehyde 3-phosphate. D-Fructose 1,6-bisphosphate <=> Glycerone phosphate + D-Glyceraldehyde 3-phosphate (R01068, EC 4.1.2.13). Catalysed by fructose-bisphosphate aldolase, class II: cbbA (TUM22923_15450).
  3-Phosphonooxypyruvate <=> O-Phospho-L-serine. O-Phospho-L-serine + 2-Oxoglutarate <=> 3-Phosphonooxypyruvate + L-Glutamate (R04173, EC 2.6.1.52). Catalysed by phosphoserine aminotransferase: serC-1 (TUM22923_12880).
  Phenylpyruvate => L-Phenylalanine. L-Phenylalanine + 2-Oxoglutarate <=> Phenylpyruvate + L-Glutamate (R00694, EC 2.6.1.57, 2.6.1.9). Catalysed by histidinol-phosphate aminotransferase: hisC, hisC2; aromatic-amino-acid transaminase: tyrB-2 (TUM22923_11780).
  3-(4-Hydroxyphenyl)pyruvate => L-Tyrosine. L-Tyrosine + 2-Oxoglutarate <=> 3-(4-Hydroxyphenyl)pyruvate + L-Glutamate (R00734, EC 2.6.1.57, 2.6.1.9). Catalysed by histidinol-phosphate aminotransferase: hisC, hisC2; aromatic-amino-acid transaminase: tyrB-2.
  Prephenate => L-Arogenate. Oxaloacetate + L-Arogenate <=> L-Aspartate + Prephenate (R01731, EC 2.6.1.57). Catalysed by aromatic-amino-acid transaminase: tyrB-2.
  L-Serine => O-Acetyl-L-serine. L-Serine + Acetyl-CoA <=> O-Acetyl-L-serine + CoA (R00586, EC 2.3.1.30). Catalysed by serine O-acetyltransferase: cysE (TUM22923_07510).
  D-Ribose 5-phosphate => 5-Phospho-alpha-D-ribose 1-diphosphate. ATP + D-Ribose 5-phosphate <=> AMP + 5-Phospho-alpha-D-ribose 1-diphosphate (R01049, EC 2.7.6.1). Catalysed by ribose-phosphate pyrophosphokinase: prsA (TUM22923_16600).
  3-Methyl-2-oxobutanoic acid => alpha-Isopropylmalate. alpha-Isopropylmalate + CoA <=> Acetyl-CoA + 3-Methyl-2-oxobutanoic acid + H2O (R01213, EC 2.3.3.13). Catalysed by 2-isopropylmalate synthase: leuA (TUM22923_06240).
  alpha-Isopropylmalate => (2R,3S)-3-Isopropylmalate. (2R,3S)-3-Isopropylmalate <=> alpha-Isopropylmalate (R10170, EC 4.2.1.33). Catalysed by 3-isopropylmalate/(R)-2-methylmalate dehydratase large subunit: leuC; 3-isopropylmalate/(R)-2-methylmalate dehydratase small subunit: leuD.
  (2R,3S)-3-Isopropylmalate => 4-Methyl-2-oxopentanoate. (2R,3S)-3-Isopropylmalate + NAD+ <=> 4-Methyl-2-oxopentanoate + CO2 + NADH + H+ (R10052, EC 1.1.1.85). Catalysed by 3-isopropylmalate dehydrogenase: leuB.
  L-Glutamine => L-Glutamate. 2 L-Glutamate + NADP+ <=> L-Glutamine + 2-Oxoglutarate + NADPH + H+ (R00114, EC 1.4.1.13). Catalysed by glutamate synthase (NADPH) large chain: glt1 (TUM22923_00890); glutamate synthase (NADPH) small chain: gltD (TUM22923_00900).
  Glycine <=> L-Serine. 5,10-Methylenetetrahydrofolate + Glycine + H2O <=> Tetrahydrofolate + L-Serine (R00945, EC 2.1.2.1). Catalysed by glycine hydroxymethyltransferase: glyA1 (TUM22923_02840).
  L-Serine => Pyruvate. L-Serine <=> Pyruvate + Ammonia (R00220, EC 4.3.1.19). Catalysed by threonine dehydratase: ilvA.
  (S)-1-Pyrroline-5-carboxylate => L-Proline. L-Proline + NAD+ <=> (S)-1-Pyrroline-5-carboxylate + NADH + H+ (R01248, EC 1.5.1.2). Catalysed by pyrroline-5-carboxylate reductase: proC.
  O-Acetyl-L-serine => S-Sulfo-L-cysteine. O-Acetyl-L-serine + Thiosulfate <=> S-Sulfo-L-cysteine + Acetate (R03132, EC 2.5.1.144). Catalysed by S-sulfo-L-cysteine synthase (O-acetyl-L-serine-dependent): cysM (TUM22923_12750).
  L-Histidinol => L-Histidine. L-Histidinol + 2 NAD+ + H2O <=> L-Histidine + 2 NADH + 2 H+ (R01158, EC 1.1.1.23). Catalysed by histidinol dehydrogenase: hisD.
  L-Leucine <=> 4-Methyl-2-oxopentanoate. L-Leucine + 2-Oxoglutarate <=> 4-Methyl-2-oxopentanoate + L-Glutamate (R01090, EC 2.6.1.42). Catalysed by branched-chain amino acid aminotransferase: ilvE.

## Modules complete in this genome
  Valine/isoleucine biosynthesis, pyruvate => valine / 2-oxobutanoate => isoleucine (M00019)
  Shikimate pathway, phosphoenolpyruvate + erythrose-4P => chorismate (M00022)
  Tryptophan biosynthesis, chorismate => tryptophan (M00023)
  Phenylalanine biosynthesis, chorismate => phenylpyruvate => phenylalanine (M00024)
  Tyrosine biosynthesis, chorismate => HPP => tyrosine (M00025)
  Histidine biosynthesis, PRPP => histidine (M00026)
  Ornithine biosynthesis, glutamate => ornithine (M00028)
  Citrate cycle, first carbon oxidation, oxaloacetate => 2-oxoglutarate (M00010)
  Glycolysis, core module involving three-carbon compounds (M00002)
  PRPP biosynthesis, ribose-5P => PRPP (M00005)
  Pentose phosphate pathway, non-oxidative phase, fructose-6P => ribose-5P (M00007)
  Proline biosynthesis, glutamate => proline (M00015)
  Lysine biosynthesis, succinyl-DAP pathway, aspartate => lysine (M00016)
  Threonine biosynthesis, aspartate => homoserine => threonine (M00018)
  Isoleucine biosynthesis, threonine => 2-oxobutanoate => isoleucine (M00570)
  Leucine biosynthesis, 2-oxoisovalerate => 2-oxoisocaproate (M00432)
  Arginine biosynthesis, ornithine => arginine (M00844)
